SRR9275002.asm1 (Gibbons-Lab/2021_microbiome_course_data): Inorganic Ion Transport and Metabolism
Organism: an organism or community that the file does not name
44 reactions and 39 genes.
The model file names no subsystems; reactions are grouped by the subsystem or pathway that their identifiers have in BiGG, VMH, KEGG or MetaCyc, so a group may be only a fragment of its pathway.

1. Copper (Cu+2) ABC transporter (periplasm) (CU2abcpp), EC 3.6.3.4
   ATP [cytosol] + Copper [cytosol] + H2O [cytosol] → ADP [cytosol] + Copper [periplasm] + H+ [cytosol] + Phosphate [cytosol]
   Genes: k141_25_4 or k141_46_68 or k141_78_19
   Rhea 10376, 10377; MetaNetX MNXR96950

2. Iron (II) transport via ABC system (periplasm) (FE2abcpp)
   ATP [cytosol] + Fe2+ [periplasm] + H2O [cytosol] → ADP [cytosol] + Fe2+ [cytosol] + H+ [cytosol] + Phosphate [cytosol]
   Genes: k141_24_17 or k141_29_39
   MetaNetX MNXR99504

3. Iron (II) transport in via proton symport (periplasm) (FE2t2pp)
   Fe2+ [periplasm] + H+ [periplasm] → Fe2+ [cytosol] + H+ [cytosol]
   Genes: k141_51_2
   Rhea 29579, 29580; MetaNetX MNXR99501

4. Iron transport from ferric-dicitrate via ABC system (periplasm) (FE3DCITabcpp)
   ATP [cytosol] + Fe(III)dicitrate [periplasm] + H2O [cytosol] → ADP [cytosol] + 2 Citrate [cytosol] + Iron (Fe3+) [cytosol] + H+ [cytosol] + Phosphate [cytosol]
   Genes: k141_33_1 or k141_77_47
   MetaNetX MNXR99508

5. Iron (III) transport via ABC system (periplasm to cytoplasm) (FE3abcpp), EC 3.6.3.30
   ATP [cytosol] + Iron (Fe3+) [periplasm] + H2O [cytosol] → ADP [cytosol] + Iron (Fe3+) [cytosol] + H+ [cytosol] + Phosphate [cytosol]
   Genes: k141_87_9
   Rhea 12332, 12333; MetaNetX MNXR99525

6. Fe-enterobactin transport via ABC system (periplasm) (FEENTERabcpp), EC 3.6.3.34
   ATP [cytosol] + Fe-enterobactin [periplasm] + H2O [cytosol] → ADP [cytosol] + Fe-enterobactin [cytosol] + H+ [cytosol] + Phosphate [cytosol]
   MetaNetX MNXR99546

7. Fe-enterobactin reduction via nadph (FEENTERR4)
   2 Fe-enterobactin + NADPH → 2 Enterochelin + 2 Fe2+ + H+ + NADP+  (cytosol)

8. Enterochelin transport (secretion periplasm) (FEENTERtex)
   Enterochelin [periplasm] + H+ [periplasm] → Enterochelin [extracellular space] + H+ [cytosol]
   MetaNetX MNXR99548

9. Mercury (Hg+2) ABC transporter (periplasm) (HG2abcpp)
   ATP [cytosol] + H2O [cytosol] + Mercury charged 2 [cytosol] → ADP [cytosol] + H+ [cytosol] + Mercury charged 2 [periplasm] + Phosphate [cytosol]
   Genes: k141_25_4 or k141_78_19
   MetaNetX MNXR100623

10. Potassium ABC transporter (periplasm) (Kabcpp), EC 3.6.3.10, 3.6.3.12
   ATP [cytosol] + H2O [cytosol] + Potassium [periplasm] → ADP [cytosol] + H+ [cytosol] + Potassium [cytosol] + Phosphate [cytosol]
   Genes: (k141_78_18 and k141_78_19 and k141_78_20) or (k141_78_17 and k141_78_18 and k141_78_19 and k141_78_20)
   Rhea 16777, 16778; MetaNetX MNXR100657

11. Potassium transport in via proton symport (periplasm) (Kt2pp)
   H+ [periplasm] + Potassium [periplasm] → H+ [cytosol] + Potassium [cytosol]
   Genes: k141_74_26
   Rhea 28490, 28491; MetaNetX MNXR100951

12. Magnesium (Mg+2) ABC transporter (ubtake, periplasm) (MG2uabcpp), EC 3.6.3.2
   ATP [cytosol] + H2O [cytosol] + Magnesium [periplasm] → ADP [cytosol] + H+ [cytosol] + Magnesium [cytosol] + Phosphate [cytosol]
   Genes: k141_44_30 or k141_66_87 or k141_8_1
   Rhea 10260, 10261; MetaNetX MNXR101505

13. Sodium proton antiporter (H:NA is 2) (periplasm) (NAt3_2pp)
   2 H+ [periplasm] + Sodium [cytosol] → 2 H+ [cytosol] + Sodium [periplasm]
   Genes: k141_1_2
   Rhea 29251, 29252; MetaNetX MNXR101915

14. Ammonia reversible transport (periplasm) (NH4tpp)
   Ammonium [periplasm] ⇌ Ammonium [cytosol]
   Genes: k141_46_94 (can also be spontaneous)
   Rhea 28747, 28748; MetaNetX MNXR101950

15. O2 transport via diffusion (periplasm) (O2tpp)
   O2 [periplasm] ⇌ O2 [cytosol]
   Genes: none (spontaneous)
   MetaNetX MNXR102090

16. Phosphate reversible transport via symport (periplasm) (PIt2rpp)
   H+ [periplasm] + Phosphate [periplasm] → H+ [cytosol] + Phosphate [cytosol]
   Genes: k141_57_28
   Rhea 29939, 29940; MetaNetX MNXR102872

17. Phosphate transport via ABC system (uptake, periplasm) (PIuabcpp), EC 3.6.3.27
   ATP [cytosol] + H2O [cytosol] + Phosphate [periplasm] → ADP [cytosol] + H+ [cytosol] + 2 Phosphate [cytosol]
   Genes: (k141_68_11 and k141_68_9) or (k141_68_10 and k141_68_11 and k141_68_9) or (k141_68_10 and k141_68_11 and k141_68_8 and k141_68_9)
   Rhea 24440, 24441; MetaNetX MNXR102870

18. Salmochelin S4 Fe III transport via ABC system periplasm (SALCHS4FEabcpp)
   ATP [cytosol] + H2O [cytosol] + Salmochelin-S4-Fe-III [periplasm] → ADP [cytosol] + H+ [cytosol] + Phosphate [cytosol] + Salmochelin-S4-Fe-III [cytosol]
   MetaNetX MNXR104256

19. Salmochelin S4 Fe III reduction Fe III unloading (SALCHS4FER1)
   FADH2 + 2 Salmochelin-S4-Fe-III → FAD + 2 Fe2+ + 4 H+ + 2 Salmochelin-S4  (cytosol)
   MetaNetX MNXR104253

20. Salmochelin S4 transport secretion periplasm (SALCHS4tex)
   H+ [periplasm] + Salmochelin-S4 [periplasm] → H+ [cytosol] + Salmochelin-S4 [extracellular space]
   MetaNetX MNXR104261

21. Selenite transport via diffusion, cytosol (SELTt)
   Selenite [extracellular space] ⇌ Selenite [cytosol]
   Rhea 34891, 34892; MetaNetX MNXR104325

22. Selenatenate transport via ABC system (periplasm) (SELabcpp)
   ATP [cytosol] + H2O [cytosol] + Selenate [periplasm] → ADP [cytosol] + H+ [cytosol] + Phosphate [cytosol] + Selenate [cytosol]
   Genes: k141_29_179 or k141_29_39 or k141_87_9

23. SELt
   Selenate [extracellular space] ⇌ Selenate [cytosol]

24. Selenate transport via proton symport (periplasm) (SELtpp)
   2 H+ [periplasm] + Selenate [periplasm] → 2 H+ [cytosol] + Selenate [cytosol]
   Genes: k141_29_179
   MetaNetX MNXR104328

25. Selenite ABC transporter (periplasm) (SLNTabcpp)
   ATP [cytosol] + H2O [cytosol] + Selenite [periplasm] → ADP [cytosol] + H+ [cytosol] + Phosphate [cytosol] + Selenite [cytosol]
   Genes: k141_29_179

26. Selenite transport via proton symport (periplasm) (SLNTtpp)
   H+ [periplasm] + Selenite [periplasm] → H+ [cytosol] + Selenite [cytosol]
   Genes: k141_29_179
   MetaNetX MNXR104445

27. Sulfate transport via ABC system (periplasm) (SULabcpp), EC 3.6.3.25
   ATP [cytosol] + H2O [cytosol] + Sulfate [periplasm] → ADP [cytosol] + H+ [cytosol] + Phosphate [cytosol] + Sulfate [cytosol]
   Genes: k141_29_179 or k141_46_83 or k141_87_9
   Rhea 10192, 10193; MetaNetX MNXR104655

28. Thiosulfate transport via ABC system (periplasm) (TSULabcpp), EC 3.6.3.25
   ATP [cytosol] + H2O [cytosol] + Thiosulfate [periplasm] → ADP [cytosol] + H+ [cytosol] + Phosphate [cytosol] + Thiosulfate [cytosol]
   Genes: k141_29_179 or k141_87_9
   Rhea 29871, 29872; MetaNetX MNXR104964

29. Cadmium (Cd+2) ABC transporter (periplasm) (CD2abcpp), EC 3.6.3.3, 3.6.3.46
   ATP [cytosol] + Cadmium [cytosol] + H2O [cytosol] → ADP [cytosol] + Cadmium [periplasm] + H+ [cytosol] + Phosphate [cytosol]
   Genes: k141_25_4 or k141_46_68 or k141_78_19
   Rhea 12132, 12133; MetaNetX MNXR96495

30. Cadmium (+2) transport in via permease (no H+) (CD2tpp)
   Cadmium [periplasm] → Cadmium [cytosol]
   Rhea 28707, 28708; MetaNetX MNXR96499

31. Cadmium (Cd+2) transport out via proton antiport (periplasm) (CD2t3pp)
   Cadmium [cytosol] + H+ [periplasm] → Cadmium [periplasm] + H+ [cytosol]
   Genes: k141_66_165
   Rhea 28739, 28740; MetaNetX MNXR96497

32. Chloride transport out via proton antiport (2:1) (periplasm) (CLt3_2pp)
   2 Chloride [cytosol] + H+ [periplasm] → 2 Chloride [periplasm] + H+ [cytosol]
   Genes: k141_1_7 or k141_46_189
   Rhea 29567, 29568; MetaNetX MNXR96796

33. Chloride ion transport in via diffusion (periplasm) (CLtipp)
   Chloride [periplasm] → Chloride [cytosol]
   Genes: k141_46_189

34. Cobalt (Co+2) ABC transporter (periplasm) (COBALT2abcpp)
   ATP [cytosol] + Co2+ [cytosol] + H2O [cytosol] → ADP [cytosol] + Co2+ [periplasm] + H+ [cytosol] + Phosphate [cytosol]
   Genes: k141_25_4 or k141_78_19 or (k141_41_89 and k141_68_24)
   Rhea 32779, 32780; MetaNetX MNXR96819

35. Cobalt II transport via ABC system periplasm I (Cobalt2abcppI)
   ATP [cytosol] + Co2+ [periplasm] + H2O [cytosol] → ADP [cytosol] + Co2+ [cytosol] + H+ [cytosol] + Phosphate [cytosol]
   Genes: k141_29_112 or k141_41_89 or (k141_41_89 and k141_68_24)
   Rhea 32779, 32780; MetaNetX MNXR96862

36. Cobalt (Co+2) transport out via proton antiport (periplasm) (COBALT2t3pp)
   Co2+ [cytosol] + H+ [periplasm] → Co2+ [periplasm] + H+ [cytosol]
   Genes: k141_66_165
   MetaNetX MNXR96820

37. Manganese (Mn+2) transport out via proton antiport (periplasm) (MN2t3pp)
   H+ [periplasm] + Manganese [cytosol] → H+ [cytosol] + Manganese [periplasm]
   Genes: k141_66_165
   MetaNetX MNXR101669

38. Manganese Mn2 transport via ABC system periplasm (MNabc_1), EC 3.6.3.35
   ATP [cytosol] + H2O [cytosol] + Manganese [periplasm] → ADP [cytosol] + H+ [cytosol] + Manganese [cytosol] + Phosphate [cytosol]
   Genes: k141_29_39 or k141_29_80 or (k141_29_39 and k141_29_40)
   Rhea 17365, 17366; MetaNetX MNXR101680

39. Nickle (Ni+2) ABC transporter (periplasm) (NI2abcpp), EC 3.6.3.24
   ATP [cytosol] + H2O [cytosol] + Nickel [cytosol] → ADP [cytosol] + H+ [cytosol] + Nickel [periplasm] + Phosphate [cytosol]
   Genes: k141_25_4 or k141_47_52 or k141_78_19
   Rhea 15557, 15558; MetaNetX MNXR101955

40. Nickel transport via ABC system (uptake, periplasm) (NI2uabcpp), EC 3.6.3.24
   ATP [cytosol] + H2O [cytosol] + Nickel [periplasm] → ADP [cytosol] + H+ [cytosol] + Nickel [cytosol] + Phosphate [cytosol]
   Genes: k141_41_89 or k141_66_87 or k141_66_96 or (k141_41_89 and k141_68_24) or (k141_66_94 and k141_66_95) or (k141_47_50 and k141_57_48 and k141_66_94) or (k141_47_52 and k141_66_94 and k141_66_95) or (k141_57_48 and k141_66_94 and k141_66_95)
   Rhea 15557, 15558; MetaNetX MNXR101959

41. Nickle (Ni+2) transport out via proton antiport (periplasm) (NI2t3pp)
   H+ [periplasm] + Nickel [cytosol] → H+ [cytosol] + Nickel [periplasm]
   Genes: k141_66_165
   MetaNetX MNXR101956

42. Zinc (Zn+2) ABC transporter, efflux (periplasm) (ZN2abcpp), EC 3.6.3.5
   ATP [cytosol] + H2O [cytosol] + Zinc [cytosol] → ADP [cytosol] + H+ [cytosol] + Phosphate [cytosol] + Zinc [periplasm]
   Genes: k141_25_4 or k141_46_68 or k141_78_19
   Rhea 20621, 20622; MetaNetX MNXR105277

43. Zinc (Zn+2) transport via ABC system (periplasm) (ZNabcpp), EC 3.6.3.5
   ATP [cytosol] + H2O [cytosol] + Zinc [periplasm] → ADP [cytosol] + H+ [cytosol] + Phosphate [cytosol] + Zinc [cytosol]
   Genes: k141_29_39 or k141_33_1 or k141_68_24 or k141_77_47 or (k141_29_39 and k141_29_40)
   Rhea 29795, 29796; MetaNetX MNXR105281

44. Zinc (Zn+2) transport out via proton antiport (periplasm) (ZN2t3pp)
   H+ [periplasm] + Zinc [cytosol] → H+ [cytosol] + Zinc [periplasm]
   Genes: k141_66_165
   Rhea 28839, 28840; MetaNetX MNXR105278